One subsystem of Fischerella-sp-NIES-3754 (paromita98/RECONSTRUCTION-OF-GENOME-SCALE-METABOLIC-MODEL), a genome-scale metabolic model of an organism or community that the file does not name: 4 reactions.

1. ATP:thiamine diphosphotransferase, EC 2.7.6.2
   ATP + Thiamin => H+ + TPP + AMP  (cytosol)
   KEGG R00619; MetaNetX MNXR104886

2. ATP:thiamine-diphosphate phosphotransferase, EC 2.7.6.2
   TPP + ATP => ADP + Thiamin triphosphate  (cytosol)
   KEGG R00616; MetaNetX MNXR104888

3. 2-methyl-4-amino-5-hydroxymethylpyrimidine-diphosphate:4-methyl-5-(2-phosphoethyl)-thiazole 2-methyl-4-aminopyridine-5-methenyltransferase, EC 2.5.1.3
   4-Methyl-5--2-phosphoethyl-thiazole + 4-Amino-2-methyl-5-diphosphomethylpyrimidine => PPi + Thiamine phosphate  (cytosol)
   KEGG R03223; MetaNetX MNXR104908

4. thiamine-phosphate diphosphorylase, EC 2.5.1.3
   H+ + 4-Amino-2-methyl-5-diphosphomethylpyrimidine + 2-(2-Carboxy-4-methylthiazol-5-yl)ethyl phosphate => PPi + CO2 + Thiamine phosphate  (cytosol)

Subsystem: thiamine diphosphate biosynthesis III (Staphylococcus)